Nicotinate and nicotinamide metabolism in Nocardia brasiliensis
Subsystem of 37326.9 (emmamglass/ProbioticsAndWomensHealth), a genome-scale metabolic model of Nocardia brasiliensis. It holds 24 reactions and 37 genes.
The model file names no subsystems; reactions are grouped by the subsystem or pathway that their identifiers have in BiGG, VMH, KEGG or MetaCyc, so a group may be only a fragment of its pathway.
The model names genes by KEGG entries, such as nbr:O3I_034650. These are probably homologs, not this organism's own genes.

- H2O + NAD -> Nicotinamide ribonucleotide + AMP + 2 H+ in the cytosol. NAD diphosphatase (EC 3.6.1.22, 3.6.1.9), encoded by mpa:MAP_3299c or nbr:O3I_034650.
- H2O + Nicotinamide ribonucleotide <-> N-Ribosylnicotinamide + Phosphate in the cytosol. Nicotinamide ribonucleotide phosphohydrolase (EC 3.1.3.5), encoded by scya:EJ357_42125 or ibu:IB211_02953c or nbr:O3I_017660 or bih:BIP78_1623 or aja:AJAP_41355.
- H2O + N-Ribosylnicotinamide -> H+ + Nicotinamide + beta-D-Ribofuranose in the cytosol. N-ribosylnicotinamide ribohydrolase (EC 3.2.2.-, 3.2.2.1), encoded by nbr:O3I_019740.
- Nicotinamide + H2O <-> Niacin + NH3 in the cytosol. Nicotinamidase (EC 3.5.1.19, 3.5.1.4), encoded by mmin:MMIN_37020 or nbr:O3I_006445 or mmes:MMSR116_01035.
- H2O + NADP + Niacin <-> 6-Hydroxynicotinate + NADPH + H+ in the cytosol. nicotinate:NADP+ 6-oxidoreductase (hydroxylating) (EC 1.17.1.5), encoded by dor:Desor_1381 or dti:Desti_0416.
- PPi + Nicotinate ribonucleotide <-> PRPP + Niacin in the cytosol. Nicotinate Phosphoribosyltransferase (EC 2.4.2.11), encoded by aaxa:NCTC10138_01451 or nbr:O3I_006450.
- Nicotinate D-ribonucleoside + Phosphate <-> H+ + Niacin + Ribose 1-phosphate in the cytosol. Nicotinate D-ribonucleoside:orthophosphate ribosyltransferase (EC 2.4.2.1), encoded by nbr:O3I_005465.
- Phosphate + N-Ribosylnicotinamide <-> H+ + Nicotinamide + Ribose 1-phosphate in the cytosol. N-Ribosylnicotinamide:orthophosphate ribosyltransferase (EC 2.4.2.1), encoded by nbr:O3I_005465.
- ATP + Nicotinamide ribonucleotide <-> NAD + PPi in the cytosol. Atp:Nicotinamide-Nucleotide Adenylyltransferase, Nucleus (EC 2.7.7.1, 2.7.7.18), encoded by nbr:O3I_009270 or mul:MUL_3692.
- H2O + Nicotinamide ribonucleotide <-> NH3 + Nicotinate ribonucleotide in the cytosol. Nicotinamide-D-ribonucleotide amidohydrolase (EC 3.5.1.42), encoded by nbr:O3I_030145 or noz:DMB37_13250.
- Deamido-NAD + H2O <-> AMP + 2 H+ + Nicotinate ribonucleotide in the cytosol. Deamino-NAD+ nucleotidohydrolase (EC 3.6.1.22, 3.6.1.9), encoded by mpa:MAP_3299c or nbr:O3I_034650.
- H2O + Nicotinate ribonucleotide -> Nicotinate D-ribonucleoside + Phosphate in the cytosol. Nicotinate D-ribonucleotide phosphohydrolase (EC 3.1.3.5), encoded by scya:EJ357_42125 or ibu:IB211_02953c or nbr:O3I_017660 or bih:BIP78_1623 or aja:AJAP_41355.
- ATP + Nicotinate ribonucleotide -> PPi + Deamido-NAD in the cytosol. Atp:Nicotinamide-Nucleotide Adenylyltransferase, Nucleus (EC 2.7.7.1, 2.7.7.18), encoded by nbr:O3I_009270 or mul:MUL_3692.
- H2O + ATP + L-Glutamine + Deamido-NAD -> NAD + PPi + AMP + L-Glutamate + 2 H+ in the cytosol. Nad(+) Synthase (Glutamine-Hydrolysing) (EC 6.3.5.1), encoded by nbr:O3I_039560.
- ATP + NH3 + Deamido-NAD -> NAD + PPi + AMP + 2 H+ in the cytosol. Nad(+) Synthetase (EC 6.3.1.5, 6.3.5.1), encoded by nbr:O3I_032370.
- ATP + NAD <-> NADP + ADP + H+ in the cytosol. Rxnbwi-19.X (EC 2.7.1.23), encoded by actn:L083_6440 or ams:AMIS_66040 or nbr:O3I_013710 or afs:AFR_33235.
- N-Formyl maleamic acid + H2O <-> Maleamate + Formate + H+ in the cytosol. N-Formylmaleamic Acid Amidohydrolase (EC 3.5.1.106), encoded by llu:AKJ09_06885.
- NADP + L-Aspartate <-> Iminoaspartate + NADPH + H+ in the cytosol. L-aspartate:NADP+ oxidoreductase (deaminating) (EC 1.4.1.21), encoded by ldn:H9L06_04415.
- NAD + L-Aspartate <-> NADH + H+ + Iminoaspartate in the cytosol. L-aspartate:NAD+ oxidoreductase (deaminating) (EC 1.4.1.21), encoded by ldn:H9L06_04415.
- Glycerone-phosphate + Iminoaspartate -> 2 H2O + Phosphate + H+ + Quinolinate in the cytosol. Quinolinate Synthase (EC 2.5.1.72), encoded by saga:M5M_19155 or nbr:O3I_012200.
- 2,3-Dimethylmalate <-> Pyruvate + Propionate in the cytosol. 2,3-Dimethylmalate pyruvate-lyase (EC 4.1.3.32), encoded by bsd:BLASA_3403.
- 2,6-Dihydroxypseudooxynicotine + H2O <-> 4-Methylaminobutyrate + 2,6-Dihydroxypyridine + H+ in the cytosol. 2,6-dihydroxypseudooxynicotinehydrolase (EC 3.7.1.-, 3.7.1.19), encoded by nca:Noca_0613.
- O2 + L-Aspartate -> H2O2 + Iminoaspartate in the cytosol. L-Aspartate Oxidase (EC 1.4.3.16), encoded by nad:NCTC11293_06026 or nbr:O3I_012205.
- NAD + NADPH <-> NADH + NADP in the cytosol. Nad(P)(+) Transhydrogenase (B-Specific) (EC 1.6.1.1, 1.6.1.2, 1.6.1.3), encoded by nbr:O3I_005920 or nbr:O3I_005930 or noz:DMB37_26820.